Fructose and mannose metabolism in Agrobacterium vitis (strain S4 / ATCC BAA-846)
Subsystem of Path2Models BMID000000141684, a genome-scale metabolic model of Agrobacterium vitis (strain S4 / ATCC BAA-846). It holds 18 reactions and 20 genes.
The model assigns no subsystems; reactions are grouped by the KEGG pathway of their KEGG reaction, so a group may be only a fragment of its pathway. Arrows are two-way because the pipeline did not curate directions.

- D-fructofuranose 1,6-bisphosphate(4-) ⇌ D-glyceraldehyde 3-phosphate + glycerone phosphate in the intracellular. D-fructose-1,6-bisphosphate D-glyceraldehyde-3-phosphate-lyase (glycerone-phosphate-forming) (EC 4.1.2.13), encoded by Avi_3652 or MetaCyc_GH2Y_3591_MONOMER or MetaCyc_GH2Y_2668_MONOMER or MetaCyc_GH2Y_2735_MONOMER.
- glycerone phosphate ⇌ D-glyceraldehyde 3-phosphate in the intracellular. D-glyceraldehyde-3-phosphate aldose-ketose-isomerase (EC 5.3.1.1), encoded by Avi_2230 or MetaCyc_GH2Y_1676_MONOMER.
- D-glyceraldehyde + glycerone phosphate ⇌ D-fructofuranose 1-phosphate(2-) in the intracellular. D-Fructose 1-phosphate D-glyceraldehyde-3-phosphate-lyase (EC 4.1.2.13), encoded by Avi_3652 or MetaCyc_GH2Y_3591_MONOMER or MetaCyc_GH2Y_2668_MONOMER or MetaCyc_GH2Y_2735_MONOMER.
- (S)-lactaldehyde + glycerone phosphate ⇌ L-fuculose 1-phosphate(2-) in the intracellular. L-Fuculose-1-phosphate lactaldehyde-lyase (EC 4.1.2.17), encoded by Avi_5230 or MetaCyc_GH2Y_3503_MONOMER.
- alpha-D-glucose ⇌ beta-D-fructofuranose in the intracellular. alpha-D-Glucose aldose-ketose-isomerase (EC 5.3.1.5), encoded by Avi_3832 or Avi_7362.
- H(+) + NADH(2-) + beta-D-fructofuranose ⇌ D-mannitol + NAD(+) in the intracellular. D-Mannitol:NAD+ 2-oxidoreductase (EC 1.1.1.11, 1.1.1.67), encoded by Avi_3572.
- H2O + 2 NAD(+) + GDP-alpha-D-mannose ⇌ 3 H(+) + 2 NADH(2-) + GDP-D-mannuronate in the intracellular. GDP-D-mannose:NAD+ 6-oxidoreductase (EC 1.1.1.132), encoded by MetaCyc_GH2Y_2954_MONOMER.
- H(+) + ADP + beta-D-fructofuranose 6-phosphate(2-) ⇌ beta-D-fructofuranose + ATP in the intracellular. ATP:D-fructose 6-phosphotransferase (EC 2.7.1.1, 2.7.1.4), encoded by Avi_0530.
- H(+) + D-fructofuranose 1,6-bisphosphate(4-) + phosphate ⇌ diphosphate(3-) + beta-D-fructofuranose 6-phosphate(2-) in the intracellular. diphosphate:D-fructose-6-phosphate 1-phosphotransferase (EC 2.7.1.90), encoded by Avi_2909 or MetaCyc_GH2Y_2190_MONOMER.
- beta-D-fructofuranose 6-phosphate(2-) ⇌ D-mannopyranose 6-phosphate(2-) in the intracellular. D-mannose-6-phosphate aldose-ketose-isomerase (EC 5.3.1.8), encoded by MetaCyc_GH2Y_2804_MONOMER.
- 2 H(+) + D-mannopyranose 6-phosphate(2-) + Protein histidine ⇌ D-mannopyranose + Protein N(pi)-phospho-L-histidine in the intracellular. Protein-N(pai)-phosphohistidine:sugar N(pai)-phosphotransferase (EC 2.7.1.69), encoded by Avi_0047.
- H(+) + D-mannopyranose 6-phosphate(2-) + ADP ⇌ D-mannopyranose + ATP in the intracellular. ATP:D-mannose 6-phosphotransferase (EC 2.7.1.1, 2.7.1.7), encoded by Avi_0047.
- alpha-D-mannose 1-phosphate(2-) ⇌ D-mannopyranose 6-phosphate(2-) in the intracellular. D-mannose 6-phosphate 1,6-phosphomutase (EC 5.4.2.8), encoded by Avi_0126 or MetaCyc_GH2Y_110_MONOMER.
- H2O + D-fructofuranose 1,6-bisphosphate(4-) ⇌ beta-D-fructofuranose 6-phosphate(2-) + phosphate in the intracellular. D-Fructose-1,6-bisphosphate 1-phosphohydrolase (EC 3.1.3.11), no gene assigned.
- H(+) + D-fructofuranose 1,6-bisphosphate(4-) + ADP ⇌ ATP + beta-D-fructofuranose 6-phosphate(2-) in the intracellular. ATP:D-fructose-6-phosphate 1-phosphotransferase (EC 2.7.1.11), no gene assigned.
- H(+) + GTP + alpha-D-mannose 1-phosphate(2-) ⇌ diphosphate(3-) + GDP-alpha-D-mannose in the intracellular. GTP:alpha-D-mannose-1-phosphate guanylyltransferase (EC 2.7.7.13), encoded by Avi_3751 or MetaCyc_GH2Y_2804_MONOMER.
- H(+) + GDP-alpha-D-mannose + phosphate ⇌ H(+) + GDP(2-) + alpha-D-mannose 1-phosphate(2-) in the intracellular. GDP:D-mannose-1-phosphate guanylyltransferase (EC 2.7.7.22), encoded by Avi_3751 or MetaCyc_GH2Y_2804_MONOMER.
- L-rhamnofuranose ⇌ L-rhamnopyranose in the intracellular. R02438, no gene assigned.